iMM904 (cselig/COBRApy_tools): Transport  Peroxisomal
Organism: Saccharomyces cerevisiae S288C
44 reactions and 4 genes.

- 3 4 Hydroxyphenyl pyruvate [cytosol] + H [cytosol] <=> 3 4 Hydroxyphenyl pyruvate [peroxisome] + H [peroxisome]. 3 4 hydroxyphenyl pyruvate peroxisomal transport via proton symport, no gene assigned.
- 4 Hydroxy 2 oxoglutarate [cytosol] <=> 4 Hydroxy 2 oxoglutarate [peroxisome]. 4 hydroxy 2 oxoglutarate peroxisomal transport via diffusion, no gene assigned.
- O Acetylcarnitine [peroxisome] => O Acetylcarnitine [cytosol]. acetylcarnitine transport out of peroxisome, no gene assigned.
- Acetate [cytosol] <=> Acetate [peroxisome]. acetate transport peroxisomal, no gene assigned.
- 2 Oxoglutarate [cytosol] <=> 2 Oxoglutarate [peroxisome]. AKG transporter peroxisome, no gene assigned.
- L Aspartate [cytosol] + L Glutamate [peroxisome] <=> L Glutamate [cytosol] + L Aspartate [peroxisome]. aspartate glutamate peroxisomal shuttle, no gene assigned.
- ATP [cytosol] + AMP [peroxisome] + H [peroxisome] => AMP [cytosol] + H [cytosol] + ATP [peroxisome]. AMPATP transporter peroxisomal, encoded by ANT1.
- ATP [cytosol] + ADP [peroxisome] + H [peroxisome] => ADP [cytosol] + H [cytosol] + ATP [peroxisome]. ADPATP transporter peroxisomal, encoded by ANT1.
- CO2 [cytosol] <=> CO2 [peroxisome]. CO2 peroxisomal transport, no gene assigned.
- L Carnitine [cytosol] + O Acetylcarnitine [peroxisome] => O Acetylcarnitine [cytosol] + L Carnitine [peroxisome]. carnitine acetylcarnitine carrier peroxisomal, no gene assigned.
- L Carnitine [cytosol] => L Carnitine [peroxisome]. carnitine transport into peroxsiome, no gene assigned.
- L Cystathionine [cytosol] <=> L Cystathionine [peroxisome]. cystathione peroxisomal transport, no gene assigned.
- L erythro 4 Hydroxyglutamate [cytosol] <=> L erythro 4 Hydroxyglutamate [peroxisome]. L erythro 4 hydroxyglutamate peroxisomal transport via diffusion, no gene assigned.
- Decanoate n C100 [cytosol] => Decanoate n C100 [peroxisome]. fatty acid peroxisomal transport, no gene assigned.
- Dodecanoate n C120 [cytosol] => Dodecanoate n C120 [peroxisome]. fatty acid peroxisomal transport, no gene assigned.
- Tetradecanoyl CoA n C140CoA [cytosol] + ATP [peroxisome] + H2O [peroxisome] => ADP [peroxisome] + H [peroxisome] + Phosphate [peroxisome] + Tetradecanoyl CoA n C140CoA [peroxisome]. fatty acid peroxisomal transport via ABC system, encoded by PXA1 and PXA2.
- tetradecanoate n C140 [cytosol] => tetradecanoate n C140 [peroxisome]. fatty acid peroxisomal transport, no gene assigned.
- Tetradecenoyl CoA n C141CoA [cytosol] + ATP [peroxisome] + H2O [peroxisome] => ADP [peroxisome] + H [peroxisome] + Phosphate [peroxisome] + Tetradecenoyl CoA n C141CoA [peroxisome]. fatty acid peroxisomal transport via ABC system, encoded by PXA1 and PXA2.
- tetradecenoate n C141 [cytosol] => tetradecenoate n C141 [peroxisome]. fatty acid peroxisomal transport, no gene assigned.
- Palmitoyl CoA n C160CoA [cytosol] + ATP [peroxisome] + H2O [peroxisome] => ADP [peroxisome] + H [peroxisome] + Phosphate [peroxisome] + Palmitoyl CoA n C160CoA [peroxisome]. fatty acyl CoA peroxisomal transport via ABC system, encoded by PXA1 and PXA2.
- Hexadecanoate n C160 [cytosol] => Hexadecanoate n C160 [peroxisome]. fatty acid peroxisomal transport, no gene assigned.
- Hexadecenoyl CoA n C161CoA [cytosol] + ATP [peroxisome] + H2O [peroxisome] => ADP [peroxisome] + H [peroxisome] + Hexadecenoyl CoA n C161CoA [peroxisome] + Phosphate [peroxisome]. fatty acyl CoA peroxisomal transport via ABC system, encoded by PXA1 and PXA2.
- Hexadecenoate n C161 [cytosol] => Hexadecenoate n C161 [peroxisome]. fatty acid peroxisomal transport, no gene assigned.
- Stearoyl CoA n C180CoA [cytosol] + ATP [peroxisome] + H2O [peroxisome] => ADP [peroxisome] + H [peroxisome] + Phosphate [peroxisome] + Stearoyl CoA n C180CoA [peroxisome]. fatty acyl CoA transport via ABC system, encoded by PXA1 and PXA2.
- Octadecenoyl CoA n C181CoA [cytosol] + ATP [peroxisome] + H2O [peroxisome] => ADP [peroxisome] + H [peroxisome] + Octadecenoyl CoA n C181CoA [peroxisome] + Phosphate [peroxisome]. fatty acyl CoA peroxisomal transport via ABC system, encoded by PXA1 and PXA2.
- Octadecynoyl CoA n C182CoA [cytosol] + ATP [peroxisome] + H2O [peroxisome] => ADP [peroxisome] + H [peroxisome] + Octadecynoyl CoA n C182CoA [peroxisome] + Phosphate [peroxisome]. fatty acyl CoA peroxisomal transport via ABC system, encoded by PXA1 and PXA2.
- tetracosanoate n C240 [cytosol] => tetracosanoate n C240 [peroxisome]. fatty acid peroxisomal transport, encoded by FAT1.
- hexacosanoate n C260 [cytosol] => hexacosanoate n C260 [peroxisome]. fatty acid peroxisomal transport, encoded by FAT1.
- octanoate n C80 [cytosol] => octanoate n C80 [peroxisome]. fatty acid peroxisomal transport, no gene assigned.
- Glyoxylate [cytosol] <=> Glyoxylate [peroxisome]. glyoxylate transport peroxisomal, no gene assigned.
- H2O [cytosol] <=> H2O [peroxisome]. H2O transport peroxisomal, no gene assigned.
- H [cytosol] + L Homocysteine [cytosol] <=> H [peroxisome] + L Homocysteine [peroxisome]. Homocysteine peroxisomal transport via proton symport, no gene assigned.
- Hexacosanoyl CoA n C260CoA [cytosol] <=> Hexacosanoyl CoA n C260CoA [peroxisome]. fatty acid intracellular transport, no gene assigned.
- Ammonium [cytosol] <=> Ammonium [peroxisome]. ammonia peroxisomal transport, no gene assigned.
- H [cytosol] + NMN [cytosol] <=> H [peroxisome] + NMN [peroxisome]. NMN peroxisomal transport via proton symport, no gene assigned.
- H [cytosol] + Phosphate [cytosol] <=> H [peroxisome] + Phosphate [peroxisome]. phosphate peroxisomal transport via proton symport, no gene assigned.
- H [cytosol] + Pyruvate [cytosol] <=> H [peroxisome] + Pyruvate [peroxisome]. pyruvate peroxisomal transport via proton symport, no gene assigned.
- Oxidized thioredoxin [cytosol] <=> Oxidized thioredoxin [peroxisome]. oxidized thioredoxin peroxisomal transport via diffusion, no gene assigned.
- Reduced thioredoxin [cytosol] <=> Reduced thioredoxin [peroxisome]. reduced thioredoxin peroxisomal transport via diffusion, no gene assigned.
- tetracosanoyl CoA n C240CoA [cytosol] <=> tetracosanoyl CoA n C240CoA [peroxisome]. fatty acid intracellular transport, no gene assigned.
- H [cytosol] + L Tyrosine [cytosol] <=> H [peroxisome] + L Tyrosine [peroxisome]. tyrosine peroxisomal transport via proton symport, no gene assigned.
- L Malate [cytosol] + Citrate [peroxisome] <=> Citrate [cytosol] + L Malate [peroxisome]. citratemalate antiport into peroxisome, no gene assigned.
- Citrate [cytosol] + Isocitrate [peroxisome] <=> Isocitrate [cytosol] + Citrate [peroxisome]. citrateisocitrate antiport into peroxisome, no gene assigned.
- Oxaloacetate [cytosol] + L Malate [peroxisome] <=> L Malate [cytosol] + Oxaloacetate [peroxisome]. malateoxaloacetate shuttle, no gene assigned.

Genes: ANT1, PXA1, PXA2, FAT1